model1 (rafaefarrukh/BSc_Thesis): Heavy Metal Tolerance
Organism: an organism or community that the file does not name
4 reactions and 1 gene.
The model file names no subsystems; reactions are grouped by the subsystem or pathway that their identifiers have in BiGG, VMH, KEGG or MetaCyc, so a group may be only a fragment of its pathway.

1. Cadmium  Cd2  transport out via proton antiport  cytosolexternal (CD2t5)
   Cadmium [cytosol] + H+ [periplasm] => Cadmium [extracellular space] + H+ [cytosol]
   Genes: MPDKNC_01790

2. Cadmium  Cd2  transport out via proton antiport  periplasmexternal (CD2t6)
   Cadmium [periplasm] + H+ [periplasm] => Cadmium [extracellular space] + H+ [cytosol]
   Genes: MPDKNC_01790

3. Zinc  Zn2  transport out via proton antiport  cytosolexternal (ZN2t5)
   H+ [periplasm] + Zinc [cytosol] => H+ [cytosol] + Zinc [extracellular space]
   Genes: MPDKNC_01790

4. Zinc  Zn2  transport out via proton antiport  periplasmexternal (ZN2t6)
   H+ [periplasm] + Zinc [periplasm] => H+ [cytosol] + Zinc [extracellular space]
   Genes: MPDKNC_01790